DP (cumbof/muODE): purine ribonucleosides degradation
Organism: an organism or community that the file does not name
13 reactions and 3 genes.

1. Adenosine:phosphate alpha-D-ribosyltransferase (rxn01138_c0), EC 2.4.2.1
   Phosphate + Adenosine <-> Ribose 1-phosphate + Adenine  (cytosol)
   Genes: DS996359_1_437

2. Deoxyadenosine:orthophosphate ribosyltransferase (rxn01859_c0), EC 2.4.2.1
   Phosphate + Deoxyadenosine <-> Adenine + deoxyribose-1-phosphate  (cytosol)
   Genes: DS996359_1_437

3. Deoxyguanosine:orthophosphate ribosyltransferase (rxn01446_c0), EC 2.4.2.1
   Phosphate + Deoxyguanosine <-> Guanine + deoxyribose-1-phosphate  (cytosol)
   Genes: DS996359_1_437

4. guanosine:phosphate alpha-D-ribosyltransferase (rxn01548_c0), EC 2.4.2.1
   Phosphate + Guanosine <-> Ribose 1-phosphate + Guanine  (cytosol)
   Genes: DS996359_1_437

5. D-Ribose 1,5-phosphomutase (rxn00778_c0), EC 5.4.2.2
   Ribose 1-phosphate <-> ribose-5-phosphate  (cytosol)
   Genes: DS996355_1_359 or DS996361_1_124

6. inosine:phosphate alpha-D-ribosyltransferase (rxn01358_c0), EC 2.4.2.1
   Phosphate + Inosine <-> Ribose 1-phosphate + HYXN  (cytosol)
   Genes: DS996359_1_437

7. Deoxyinosine:orthophosphate ribosyltransferase (rxn01985_c0), EC 2.4.2.1
   Phosphate + Deoxyinosine <-> HYXN + deoxyribose-1-phosphate  (cytosol)
   Genes: DS996359_1_437

8. deoxyuridine:orthophosphate 2-deoxy-D-ribosyltransferase (rxn01799_c0), EC 2.4.2.1
   Phosphate + Deoxyuridine <-> Uracil + deoxyribose-1-phosphate  (cytosol)
   Genes: DS996359_1_437

9. purine-nucleoside:phosphate ribosyltransferase (rxn01684_c0), EC 2.4.2.1
   Phosphate + Nebularine <-> Ribose 1-phosphate + Purine  (cytosol)
   Genes: DS996359_1_437

10. D-Ribose 1,5-phosphomutase (rxn15115_c0), EC 5.4.2.2
   Ribose 1-phosphate <-> alpha-D-Ribose 5-phosphate  (cytosol)
   Genes: DS996355_1_359 or DS996361_1_124

11. N-Ribosylnicotinamide:orthophosphate ribosyltransferase (rxn01646_c0), EC 2.4.2.1
   Phosphate + N-Ribosylnicotinamide -> H+ + Ribose 1-phosphate + Nicotinamide  (cytosol)
   Genes: DS996359_1_437

12. Nicotinate D-ribonucleoside:orthophosphate ribosyltransferase (rxn01647_c0), EC 2.4.2.1
   Phosphate + Nicotinate D-ribonucleoside -> H+ + Ribose 1-phosphate + Niacin  (cytosol)
   Genes: DS996359_1_437

13. Xanthosine:orthophosphate ribosyltransferase (rxn01649_c0), EC 2.4.2.1
   Phosphate + Xanthosine -> Ribose 1-phosphate + XAN  (cytosol)
   Genes: DS996359_1_437